Cardiolipin Biosynthesis CL(a-13:0/a-15:0/i-19:0/i-21:0) (SMP0044214, PW045118)

Organism: Homo sapiens
Category: Disease

Description:
Cardiolipin (CL) is an important component of the inner mitochondrial membrane where it constitutes about 20% of the total lipid composition. It is essential for the optimal function of numerous enzymes that are involved in mitochondrial energy metabolism. (Wikipedia) Cardiolipin biosynthesis occurs mainly in the mitochondria, but there also exists an alternative synthesis route for CDP-diacylglycerol that takes place in the endoplasmic reticulum. This second route may supplement this pathway. All membrane-localized enzymes are coloured dark green in the image. First, dihydroxyacetone phosphate (or glycerone phosphate) from glycolysis is used by the cytosolic enzyme glycerol-3-phosphate dehydrogenase [NAD(+)] to synthesize sn-glycerol 3-phosphate. Second, the mitochondrial outer membrane enzyme glycerol-3-phosphate acyltransferase esterifies an acyl-group to the sn-1 position of sn-glycerol 3-phosphate to form 1-acyl-sn-glycerol 3-phosphate (lysophosphatidic acid or LPA). Third, the enzyme 1-acyl-sn-glycerol-3-phosphate acyltransferase converts LPA into phosphatidic acid (PA or 1,2-diacyl-sn-glycerol 3-phosphate) by esterifying an acyl-group to the sn-2 position of the glycerol backbone. PA is then transferred to the inner mitochondrial membrane to continue cardiolipin synthesis. Fourth, magnesium-dependent phosphatidate cytidylyltransferase catalyzes the conversion of PA into CDP-diacylglycerol. Fifth, CDP-diacylglycerol--glycerol-3-phosphate 3-phosphatidyltransferase synthesizes phosphatidylglycerophosphate (PGP). Sixth, phosphatidylglycerophosphatase and protein-tyrosine phosphatase dephosphorylates PGP to form phosphatidylglycerol (PG). Last, cardiolipin synthase catalyzes the synthesis of cardiolipin by transferring a phosphatidyl group from a second CDP-diacylglycerol to PG. It requires a divalent metal cation cofactor. Newly synthesized cardiolipins undergo remodeling, a process carried out by the enzyme tafazzin. A mutated tafazzin gene disrupts this post-synthetic remodeling and causes Barth syndrome (BTHS), an X-linked human disease (PMID: 16973164). BTHS patients seem to lack acyl specificity and consequently, many potential cardiolipin species can exist (PMID: 16226238).

Reactions:
1. NADH + Dihydroxyacetone phosphate + Hydrogen Ion => NAD + Glycerol 3-phosphate; enzyme: Glycerol-3-phosphate dehydrogenase [NAD(+)], cytoplasmic (GPD1)
2. Anteisotridecanoyl-CoA + Glycerol 3-phosphate => Coenzyme A + LPA(a-13:0/0:0); enzyme: Glycerol-3-phosphate acyltransferase 1, mitochondrial (GPAM)
3. Anteisopentadecanoyl-CoA + LPA(a-13:0/0:0) => Coenzyme A + PA(a-13:0/a-15:0); enzyme: 1-acyl-sn-glycerol-3-phosphate acyltransferase epsilon (AGPAT5)
4. Cytidine triphosphate + PA(a-13:0/a-15:0) => CDP-DG(a-13:0/a-15:0) + Pyrophosphate; enzyme: Phosphatidate cytidylyltransferase 2 (CDS2); EC 2.7.7.41
5. CDP-DG(a-13:0/a-15:0) + Glycerol 3-phosphate => Cytidine monophosphate + PGP(a-13:0/a-15:0); enzyme: CDP-diacylglycerol--glycerol-3-phosphate 3-phosphatidyltransferase, mitochondrial (PGS1); EC 2.7.8.5
6. Water + PGP(a-13:0/a-15:0) => PG(a-13:0/a-15:0) + Phosphate; enzyme: Phosphatidylglycerophosphatase and protein-tyrosine phosphatase 1 (PTPMT1)
7. PG(a-13:0/a-15:0) + CDP-DG(i-19:0/i-21:0) => Cytidine monophosphate + CL(a-13:0/a-15:0/i-19:0/i-21:0); enzyme: Cardiolipin synthase (CRLS1)

Linked pathways:
Glycolysis via Dihydroxyacetone phosphate

Proteins:
Phosphatidate cytidylyltransferase 2 (CDS2, O95674); Cardiolipin synthase (CRLS1, Q9UJA2); CDP-diacylglycerol--glycerol-3-phosphate 3-phosphatidyltransferase, mitochondrial (PGS1, Q32NB8); Glycerol-3-phosphate acyltransferase 1, mitochondrial (GPAM, Q9HCL2); Glycerol-3-phosphate dehydrogenase [NAD(+)], cytoplasmic (GPD1, P21695); Phosphatidylglycerophosphatase and protein-tyrosine phosphatase 1 (PTPMT1, Q8WUK0); 1-acyl-sn-glycerol-3-phosphate acyltransferase epsilon (AGPAT5, Q9NUQ2)

Metabolites:
Anteisopentadecanoyl-CoA; Anteisotridecanoyl-CoA; CDP-DG(a-13:0/a-15:0); CDP-DG(i-19:0/i-21:0); CL(a-13:0/a-15:0/i-19:0/i-21:0); Coenzyme A; Cytidine monophosphate; Cytidine triphosphate; Dihydroxyacetone phosphate; Glycerol 3-phosphate; Hydrogen Ion; LPA(a-13:0/0:0); NAD; NADH; PA(a-13:0/a-15:0); PG(a-13:0/a-15:0); PGP(a-13:0/a-15:0); Phosphate; Pyrophosphate; Water

References:
PMID 16678169, PMID 21173190, PMID 22409430, PMID 18238778, PMID 16460752, PMID 24549054, PMID 7772607, PMID 14702039, PMID 17974005